Pathway: Metabolic pathways - Microvirga lotononidis (part 4 of 9)
KEGG pathway mld01100
Organism: Microvirga lotononidis (Prokaryotes > Bacteria > Alphaproteobacteria > Microvirga)
Projected from a reference pathway through KEGG orthologs, so not all of it need apply to this organism.

## Cobalamin biosynthesis, anaerobic, uroporphyrinogen III => sirohydrochlorin => cobyrinate a,c-diamide (module M00924, partly present)
Step 9: Cobalt-precorrin 6 <=> Cobalt-dihydro-precorrin 6. Cobalt-precorrin 6 + NADH + H+ <=> Cobalt-dihydro-precorrin 6 + NAD+ (R05812, EC 1.3.1.106). Catalysed by precorrin-6A/cobalt-precorrin-6A reductase: U0023_23125.
Step 10: Cobalt-dihydro-precorrin 6 <=> Cobalt-precorrin 7. Cobalt-dihydro-precorrin 6 + S-Adenosyl-L-methionine <=> Cobalt-precorrin 7 + S-Adenosyl-L-homocysteine + CO2 (R07774, EC 2.1.1.196). Catalysed by precorrin-6B C5,15-methyltransferase / cobalt-precorrin-6B C5,C15-methyltransferase: U0023_23130.
Step 11: Cobalt-precorrin 7 <=> Cobalt-precorrin 8. Cobalt-precorrin 7 + S-Adenosyl-L-methionine <=> Cobalt-precorrin 8 + S-Adenosyl-L-homocysteine (R07775, EC 2.1.1.289). Catalysed by precorrin-6B C5,15-methyltransferase / cobalt-precorrin-6B C5,C15-methyltransferase: U0023_23130.
Step 12: Cobalt-precorrin 8 <=> Cobyrinate (R05814, EC 5.4.99.60). Catalysed by precorrin-8X/cobalt-precorrin-8 methylmutase: U0023_23110.
Step 13: Cobyrinate <=> Cob(II)yrinate a,c diamide. Cobyrinate + 2 L-Glutamine + 2 ATP + 2 H2O <=> Cob(II)yrinate a,c diamide + 2 L-Glutamate + 2 ADP + 2 Orthophosphate (R05815, EC 6.3.5.11). Catalysed by cobyrinic acid a,c-diamide synthase: U0023_23155.

## Tetrahydrofolate biosynthesis, GTP => THF (module M00126, partly present)
Step 1: GTP <=> Formamidopyrimidine nucleoside triphosphate. Reaction R00428 (folE), as in step 1 of module M00988.
Step 2: Formamidopyrimidine nucleoside triphosphate <=> 2,5-Diaminopyrimidine nucleoside triphosphate. Reaction R05046 (folE), as in step 2 of module M00988.
Step 3: 2,5-Diaminopyrimidine nucleoside triphosphate <=> 2,5-Diamino-6-(5'-triphosphoryl-3',4'-trihydroxy-2'-oxopentyl)-amino-4-oxopyrimidine. Reaction R05048 (folE), as in step 3 of module M00988.
Step 4: 2,5-Diamino-6-(5'-triphosphoryl-3',4'-trihydroxy-2'-oxopentyl)-amino-4-oxopyrimidine <=> 7,8-Dihydroneopterin 3'-triphosphate. Reaction R04639 (folE), as in step 4 of module M00988.
Step 5: 7,8-Dihydroneopterin 3'-triphosphate <=> Dihydroneopterin phosphate. Reaction R04638. No gene is listed for this step.
Step 6: Dihydroneopterin phosphate <=> 7,8-Dihydroneopterin. Reaction R04621. No gene is listed for this step.
Step 7: 7,8-Dihydroneopterin <=> 6-(Hydroxymethyl)-7,8-dihydropterin. 7,8-Dihydroneopterin <=> Glycolaldehyde + 6-(Hydroxymethyl)-7,8-dihydropterin (R03504, EC 4.1.2.25). Catalysed by 7,8-dihydroneopterin aldolase/epimerase/oxygenase: folB (U0023_22430), folB (U0023_25655), folB (U0023_27775).
Step 8: 6-(Hydroxymethyl)-7,8-dihydropterin <=> 6-Hydroxymethyl-7,8-dihydropterin diphosphate. ATP + 6-(Hydroxymethyl)-7,8-dihydropterin <=> AMP + 6-Hydroxymethyl-7,8-dihydropterin diphosphate (R03503, EC 2.7.6.3). Catalysed by 2-amino-4-hydroxy-6-hydroxymethyldihydropteridine diphosphokinase: folK (U0023_22435), folK (U0023_27770).
Step 9: From the product of step 7: 6-(Hydroxymethyl)-7,8-dihydropterin <=> Dihydropteroate. 6-(Hydroxymethyl)-7,8-dihydropterin + 4-Aminobenzoate <=> Dihydropteroate + H2O (R03066, EC 2.5.1.15). Catalysed by dihydropteroate synthase: folP (U0023_22425), folP (U0023_25650), folP (U0023_27780).
Step 10: From the product of step 8: 6-Hydroxymethyl-7,8-dihydropterin diphosphate <=> Dihydropteroate. 6-Hydroxymethyl-7,8-dihydropterin diphosphate + 4-Aminobenzoate <=> Diphosphate + Dihydropteroate (R03067, EC 2.5.1.15). Catalysed by dihydropteroate synthase: folP.
Step 11: Dihydropteroate <=> Dihydrofolate. ATP + Dihydropteroate + L-Glutamate <=> ADP + Orthophosphate + Dihydrofolate (R02237, EC 6.3.2.12, 6.3.2.17). Catalysed by dihydrofolate synthase / folylpolyglutamate synthase: U0023_07475.
Step 12: Dihydrofolate <=> Tetrahydrofolate. Tetrahydrofolate + NAD+ <=> Dihydrofolate + NADH + H+ (R00936, EC 1.5.1.3). Catalysed by dihydrofolate reductase: U0023_01700. Alternatively: Tetrahydrofolate + NADP+ <=> Dihydrofolate + NADPH + H+ (R00939, EC 1.5.1.3). Catalysed by dihydrofolate reductase: U0023_01700.

## Heme biosynthesis, plants and bacteria, glutamate => heme (module M00121, partly present)
Step 1: L-Glutamate <=> L-Glutamyl-tRNA(Glu). tRNA(Glu) + L-Glutamate + ATP <=> L-Glutamyl-tRNA(Glu) + Diphosphate + AMP (R05578, EC 6.1.1.17). Catalysed by glutamyl-tRNA synthetase: gltX (U0023_16380), gltX (U0023_20515).
Step 2: L-Glutamyl-tRNA(Glu) <=> (S)-4-Amino-5-oxopentanoate. Reaction R04109. No gene is listed for this step.
Step 3: (S)-4-Amino-5-oxopentanoate <=> 5-Aminolevulinate. 5-Aminolevulinate <=> (S)-4-Amino-5-oxopentanoate (R02272, EC 5.4.3.8). Catalysed by glutamate-1-semialdehyde 2,1-aminomutase: U0023_32090.
Step 4: 5-Aminolevulinate <=> Porphobilinogen. 2 5-Aminolevulinate <=> Porphobilinogen + 2 H2O (R00036, EC 4.2.1.24). Catalysed by porphobilinogen synthase: hemB (U0023_20815).
Step 5: Porphobilinogen <=> Hydroxymethylbilane. 4 Porphobilinogen + H2O <=> Hydroxymethylbilane + 4 Ammonia (R00084, EC 2.5.1.61). Catalysed by hydroxymethylbilane synthase: hemC (U0023_09345).
Step 6: Hydroxymethylbilane <=> Uroporphyrinogen III. Hydroxymethylbilane <=> Uroporphyrinogen III + H2O (R03165, EC 4.2.1.75). Catalysed by uroporphyrinogen-III synthase: U0023_09350, U0023_30105, U0023_30470, U0023_32760.
Step 7: Uroporphyrinogen III <=> Coproporphyrinogen III. Uroporphyrinogen III <=> Coproporphyrinogen III + 4 CO2 (R03197, EC 4.1.1.37). Catalysed by uroporphyrinogen decarboxylase: hemE (U0023_08200).
Step 8: Coproporphyrinogen III <=> Protoporphyrinogen IX. Coproporphyrinogen III + Oxygen <=> Protoporphyrinogen IX + 2 CO2 + 2 H2O (R03220, EC 1.3.3.3). Catalysed by coproporphyrinogen III oxidase: hemF (U0023_03655). Alternatively: Coproporphyrinogen III + 2 S-Adenosyl-L-methionine <=> Protoporphyrinogen IX + 2 CO2 + 2 L-Methionine + 2 5'-Deoxyadenosine (R06895, EC 1.3.98.3). Catalysed by oxygen-independent coproporphyrinogen III oxidase: hemN (U0023_20045).
Step 9: Protoporphyrinogen IX <=> Protoporphyrin. Protoporphyrinogen IX + 3 Acceptor <=> Protoporphyrin + 3 Reduced acceptor (R12605, EC 1.3.99.-). Catalysed by protoporphyrinogen IX oxidase: hemJ (U0023_08195), U0023_30400.
Step 10: Protoporphyrin <=> Heme. Protoporphyrin + Fe2+ <=> Heme + 2 H+ (R00310, EC 4.98.1.1). Catalysed by protoporphyrin/coproporphyrin ferrochelatase: hemH (U0023_05380).

## Cobalamin biosynthesis, aerobic, uroporphyrinogen III => precorrin 2 => cobyrinate a,c-diamide (module M00925, partly present)
Step 1: Uroporphyrinogen III <=> Precorrin 2. Reaction R03194 (cysG, cobA), as in step 1 of module M00924.
Step 2: Precorrin 2 <=> Precorrin 3A. S-Adenosyl-L-methionine + Precorrin 2 <=> S-Adenosyl-L-homocysteine + Precorrin 3A + H+ (R03948, EC 2.1.1.130). Catalysed by precorrin-2/cobalt-factor-2 C20-methyltransferase: U0023_23115.
Step 3: Precorrin 3A <=> Precorrin 3B. Precorrin 3A + Oxygen + NADH + H+ <=> Precorrin 3B + NAD+ + H2O (R05217, EC 1.14.13.83). Catalysed by precorrin-3B synthase: cobG (U0023_23105).
Step 4: Precorrin 3B <=> Precorrin 4. S-Adenosyl-L-methionine + Precorrin 3B <=> S-Adenosyl-L-homocysteine + Precorrin 4 (R05180, EC 2.1.1.131). Catalysed by precorrin-3B C17-methyltransferase / cobalt-factor III methyltransferase: cobJ.
Step 5: Precorrin 4 <=> Precorrin 5. S-Adenosyl-L-methionine + Precorrin 4 <=> S-Adenosyl-L-homocysteine + Precorrin 5 (R05181, EC 2.1.1.133). Catalysed by precorrin-4/cobalt-precorrin-4 C11-methyltransferase: cobM.
Step 6: Precorrin 5 <=> Precorrin 6X. Reaction R05219. No gene is listed for this step.
Step 7: Precorrin 6X <=> Precorrin 6Y. Precorrin 6Y + NADP+ <=> Precorrin 6X + NADPH + H+ (R05150, EC 1.3.1.54). Catalysed by precorrin-6A/cobalt-precorrin-6A reductase: U0023_23125.
Step 8: Precorrin 6Y <=> Precorrin 8X. 2 S-Adenosyl-L-methionine + Precorrin 6Y <=> 2 S-Adenosyl-L-homocysteine + Precorrin 8X + CO2 (R05149, EC 2.1.1.132). Catalysed by precorrin-6B C5,15-methyltransferase / cobalt-precorrin-6B C5,C15-methyltransferase: U0023_23130.
Step 9: Precorrin 8X <=> Hydrogenobyrinate (R05177, EC 5.4.99.61). Catalysed by precorrin-8X/cobalt-precorrin-8 methylmutase: U0023_23110.
Step 10: Hydrogenobyrinate <=> Hydrogenobyrinate a,c diamide. Hydrogenobyrinate + 2 L-Glutamine + 2 ATP + 2 H2O <=> Hydrogenobyrinate a,c diamide + 2 Orthophosphate + 2 L-Glutamate + 2 ADP (R05224, EC 6.3.5.9). Catalysed by cobyrinic acid a,c-diamide synthase: U0023_23155.
Step 11: Hydrogenobyrinate a,c diamide <=> Cob(II)yrinate a,c diamide. Hydrogenobyrinate a,c diamide + Cobalt ion + ATP + H2O <=> Cob(II)yrinate a,c diamide + Orthophosphate + ADP + H+ (R05227, EC 6.6.1.2). Catalysed by cobaltochelatase CobN: cobN (U0023_23100); cobaltochelatase CobS: cobS (U0023_09885); cobaltochelatase CobT: cobT (U0023_09890).

## KDO2-lipid A biosynthesis, Raetz pathway, LpxL-LpxM type (module M00060, partly present)
Step 1: UDP-N-acetyl-alpha-D-glucosamine <=> UDP-3-O-(3-hydroxytetradecanoyl)-N-acetylglucosamine. (3R)-3-Hydroxytetradecanoyl-[acyl-carrier protein] + UDP-N-acetyl-alpha-D-glucosamine <=> Acyl-carrier protein + UDP-3-O-(3-hydroxytetradecanoyl)-N-acetylglucosamine (R04567, EC 2.3.1.129). Catalysed by UDP-N-acetylglucosamine acyltransferase: lpxA (U0023_20540).
Step 2: UDP-3-O-(3-hydroxytetradecanoyl)-N-acetylglucosamine <=> UDP-3-O-(3-hydroxytetradecanoyl)-D-glucosamine. UDP-3-O-(3-hydroxytetradecanoyl)-N-acetylglucosamine + H2O <=> UDP-3-O-(3-hydroxytetradecanoyl)-D-glucosamine + Acetate (R04587, EC 3.5.1.108). Catalysed by UDP-3-O-[3-hydroxymyristoyl] N-acetylglucosamine deacetylase: lpxC (U0023_02045).
Step 3: UDP-3-O-(3-hydroxytetradecanoyl)-D-glucosamine <=> UDP-2,3-bis(3-hydroxytetradecanoyl)glucosamine. UDP-3-O-(3-hydroxytetradecanoyl)-D-glucosamine + (3R)-3-Hydroxytetradecanoyl-[acyl-carrier protein] <=> UDP-2,3-bis(3-hydroxytetradecanoyl)glucosamine + Acyl-carrier protein (R04550, EC 2.3.1.191). Catalysed by UDP-3-O-[3-hydroxymyristoyl] glucosamine N-acyltransferase: lpxD (U0023_20550).
Step 4: UDP-2,3-bis(3-hydroxytetradecanoyl)glucosamine <=> Lipid X. UDP-2,3-bis(3-hydroxytetradecanoyl)glucosamine + H2O <=> UMP + Lipid X (R04549, EC 3.6.1.54). Catalysed by UDP-2,3-diacylglucosamine hydrolase: lpxI (U0023_20535).
Step 5: UDP-2,3-bis(3-hydroxytetradecanoyl)glucosamine + Lipid X <=> Lipid A disaccharide. UDP-2,3-bis(3-hydroxytetradecanoyl)glucosamine + Lipid X <=> UDP + Lipid A disaccharide (R04606, EC 2.4.1.182). Catalysed by lipid-A-disaccharide synthase: lpxB (U0023_20530).
Step 6: Lipid A disaccharide <=> 2,3,2'3'-Tetrakis(3-hydroxytetradecanoyl)-D-glucosaminyl-1,6-beta-D-glucosamine 1,4'-bisphosphate. ATP + Lipid A disaccharide <=> ADP + 2,3,2'3'-Tetrakis(3-hydroxytetradecanoyl)-D-glucosaminyl-1,6-beta-D-glucosamine 1,4'-bisphosphate (R04657, EC 2.7.1.130). Catalysed by tetraacyldisaccharide 4'-kinase: lpxK (U0023_02810).
Step 7: 2,3,2'3'-Tetrakis(3-hydroxytetradecanoyl)-D-glucosaminyl-1,6-beta-D-glucosamine 1,4'-bisphosphate <=> 3-Deoxy-D-manno-octulosonyl-lipid IV(A). 2,3,2'3'-Tetrakis(3-hydroxytetradecanoyl)-D-glucosaminyl-1,6-beta-D-glucosamine 1,4'-bisphosphate + CMP-3-deoxy-D-manno-octulosonate <=> 3-Deoxy-D-manno-octulosonyl-lipid IV(A) + CMP (R04658, EC 2.4.99.12). Catalysed by 3-deoxy-D-manno-octulosonic-acid transferase: U0023_02805.
Step 8: 3-Deoxy-D-manno-octulosonyl-lipid IV(A) <=> KDO2-lipid IVA. 3-Deoxy-D-manno-octulosonyl-lipid IV(A) + CMP-3-deoxy-D-manno-octulosonate <=> KDO2-lipid IVA + CMP (R05074, EC 2.4.99.13). Catalysed by 3-deoxy-D-manno-octulosonic-acid transferase: U0023_02805.
Step 9: KDO2-lipid IVA <=> Lauroyl-KDO2-lipid IV(A). Dodecanoyl-[acyl-carrier protein] + KDO2-lipid IVA <=> Lauroyl-KDO2-lipid IV(A) + Acyl-carrier protein (R05146, EC 2.3.1.241). Catalysed by Kdo2-lipid IVA lauroyltransferase/acyltransferase: U0023_09135.
Step 10: Lauroyl-KDO2-lipid IV(A) <=> KDO2-lipid A. Reaction R05075. No gene is listed for this step.

## Cobalamin biosynthesis, cobyrinate a,c-diamide => cobalamin (module M00122, partly present)
Step 1: Cob(II)yrinate a,c diamide <=> Adenosyl cobyrinate a,c diamide. 2 ATP + 2 Cob(II)yrinate a,c diamide + [Reduced NADPH---hemoprotein reductase] <=> 2 Triphosphate + 2 Adenosyl cobyrinate a,c diamide + [Oxidized NADPH---hemoprotein reductase] (R12184, EC 2.5.1.17). Catalysed by cob(I)alamin adenosyltransferase: U0023_05725; cob(I)alamin adenosyltransferase: cobO (U0023_23075).
Step 2: Adenosyl cobyrinate a,c diamide <=> Adenosyl cobyrinate hexaamide. Adenosyl cobyrinate a,c diamide + 4 L-Glutamine + 4 ATP + 4 H2O <=> Adenosyl cobyrinate hexaamide + 4 L-Glutamate + 4 Orthophosphate + 4 ADP (R05225, EC 6.3.5.10). Catalysed by adenosylcobyric acid synthase: U0023_23070.
Step 3: Adenosyl cobyrinate hexaamide <=> Adenosyl cobinamide. ATP + Adenosyl cobyrinate hexaamide + (R)-1-Aminopropan-2-ol <=> ADP + Orthophosphate + Adenosyl cobinamide (R07302, EC 6.3.1.10). Catalysed by cobalamin biosynthesis protein CobC: cobD (U0023_23060); adenosylcobinamide-phosphate synthase: cbiB (U0023_23065).
Step 4: Adenosyl cobinamide <=> Adenosyl cobinamide phosphate. Adenosyl cobinamide + ATP <=> Adenosyl cobinamide phosphate + ADP (R05221, EC 2.7.1.156). Catalysed by adenosylcobinamide kinase / adenosylcobinamide-phosphate guanylyltransferase: cobU (U0023_04605). Alternatively: Adenosyl cobinamide + GTP <=> Adenosyl cobinamide phosphate + GDP (R06558, EC 2.7.1.156). Catalysed by adenosylcobinamide kinase / adenosylcobinamide-phosphate guanylyltransferase: cobU.
Alternative to steps 3-4: Adenosyl cobyrinate hexaamide <=> Adenosyl cobinamide phosphate. Adenosyl cobyrinate hexaamide + D-1-Aminopropan-2-ol O-phosphate + ATP <=> Adenosyl cobinamide phosphate + ADP + Orthophosphate (R06529, EC 6.3.1.10). Catalysed by cobalamin biosynthesis protein CobC: cobD; adenosylcobinamide-phosphate synthase: cbiB.
Step 5: Adenosyl cobinamide phosphate <=> Adenosine-GDP-cobinamide. Adenosyl cobinamide phosphate + GTP <=> Adenosine-GDP-cobinamide + Diphosphate (R05222, EC 2.7.7.62). Catalysed by adenosylcobinamide kinase / adenosylcobinamide-phosphate guanylyltransferase: cobU.
Step 6: New starting compound: Dimethylbenzimidazole <=> N1-(5-Phospho-alpha-D-ribosyl)-5,6-dimethylbenzimidazole. Nicotinate D-ribonucleotide + Dimethylbenzimidazole <=> Nicotinate + N1-(5-Phospho-alpha-D-ribosyl)-5,6-dimethylbenzimidazole + H+ (R04148, EC 2.4.2.21). Catalysed by nicotinate-nucleotide--dimethylbenzimidazole phosphoribosyltransferase: cobT (U0023_16270).
Step 7: N1-(5-Phospho-alpha-D-ribosyl)-5,6-dimethylbenzimidazole <=> alpha-Ribazole. Reaction R04594. No gene is listed for this step.
Step 8: Adenosine-GDP-cobinamide + alpha-Ribazole <=> Cobamide coenzyme. Cobamide coenzyme + GMP <=> Adenosine-GDP-cobinamide + alpha-Ribazole (R05223, EC 2.7.8.26). Catalysed by adenosylcobinamide-GDP ribazoletransferase: cobS (U0023_16265).

## Riboflavin biosynthesis, plants and bacteria, GTP => riboflavin/FMN/FAD (module M00125, partly present)
Step 1: GTP <=> 2,5-Diamino-6-(5-phospho-D-ribosylamino)pyrimidin-4(3H)-one. GTP + 4 H2O <=> Formate + 2,5-Diamino-6-(5-phospho-D-ribosylamino)pyrimidin-4(3H)-one + 2 Orthophosphate (R00425, EC 3.5.4.25). Catalysed by GTP cyclohydrolase II: ribA (U0023_06635); 3,4-dihydroxy 2-butanone 4-phosphate synthase / GTP cyclohydrolase II: ribB (U0023_15115).
Step 2: 2,5-Diamino-6-(5-phospho-D-ribosylamino)pyrimidin-4(3H)-one <=> 5-Amino-6-(5'-phosphoribosylamino)uracil. 2,5-Diamino-6-(5-phospho-D-ribosylamino)pyrimidin-4(3H)-one + H2O <=> 5-Amino-6-(5'-phosphoribosylamino)uracil + Ammonia (R03459, EC 3.5.4.26). Catalysed by diaminohydroxyphosphoribosylaminopyrimidine deaminase / 5-amino-6-(5-phosphoribosylamino)uracil reductase: ribD (U0023_20785).
Step 3: 5-Amino-6-(5'-phosphoribosylamino)uracil <=> 5-Amino-6-(5'-phospho-D-ribitylamino)uracil. 5-Amino-6-(5'-phospho-D-ribitylamino)uracil + NADP+ <=> 5-Amino-6-(5'-phosphoribosylamino)uracil + NADPH + H+ (R03458, EC 1.1.1.193). Catalysed by diaminohydroxyphosphoribosylaminopyrimidine deaminase / 5-amino-6-(5-phosphoribosylamino)uracil reductase: ribD.
Step 4: 5-Amino-6-(5'-phospho-D-ribitylamino)uracil <=> 5-Amino-6-(1-D-ribitylamino)uracil. Reaction R07280. No gene is listed for this step.
Step 5: New starting compound: D-Ribulose 5-phosphate <=> L-3,4-Dihydroxybutan-2-one 4-phosphate. D-Ribulose 5-phosphate <=> L-3,4-Dihydroxybutan-2-one 4-phosphate + Formate (R07281, EC 4.1.99.12). Catalysed by 3,4-dihydroxy 2-butanone 4-phosphate synthase / GTP cyclohydrolase II: ribB.
Step 6: 5-Amino-6-(1-D-ribitylamino)uracil + L-3,4-Dihydroxybutan-2-one 4-phosphate <=> 6,7-Dimethyl-8-(D-ribityl)lumazine. 5-Amino-6-(1-D-ribitylamino)uracil + L-3,4-Dihydroxybutan-2-one 4-phosphate <=> 6,7-Dimethyl-8-(D-ribityl)lumazine + 2 H2O + Orthophosphate (R04457, EC 2.5.1.78). Catalysed by 6,7-dimethyl-8-ribityllumazine synthase: ribH (U0023_20775).
Step 7: 6,7-Dimethyl-8-(D-ribityl)lumazine <=> Riboflavin. 2 6,7-Dimethyl-8-(D-ribityl)lumazine <=> Riboflavin + 5-Amino-6-(1-D-ribitylamino)uracil (R00066, EC 2.5.1.9). Catalysed by riboflavin synthase: U0023_20780.
Step 8: Riboflavin <=> FMN. ATP + Riboflavin <=> ADP + FMN (R00549, EC 2.7.1.26). Catalysed by riboflavin kinase / FMN adenylyltransferase: U0023_13865.
Step 9: FMN <=> FAD. ATP + FMN <=> Diphosphate + FAD (R00161, EC 2.7.7.2). Catalysed by riboflavin kinase / FMN adenylyltransferase: U0023_13865.

## Deoxyribonucleotide biosynthesis, ADP/GDP/CDP/UDP => dATP/dGTP/dCTP/dUTP (module M00053, partly present)
Step 1: ADP <=> dADP. dADP + Thioredoxin disulfide + H2O <=> Thioredoxin + ADP (R02017, EC 1.17.4.1). Catalysed by ribonucleoside-diphosphate reductase alpha chain: U0023_21680.
Step 2: dADP <=> dATP. ATP + dADP <=> ADP + dATP (R01137, EC 2.7.4.6). Catalysed by nucleoside-diphosphate kinase: ndk.
Step 3: New starting compound: GDP <=> dGDP. dGDP + Thioredoxin disulfide + H2O <=> GDP + Thioredoxin (R02019, EC 1.17.4.1). Catalysed by ribonucleoside-diphosphate reductase alpha chain: U0023_21680.
Step 4: dGDP <=> dGTP. ATP + dGDP <=> ADP + dGTP (R01857, EC 2.7.4.6). Catalysed by nucleoside-diphosphate kinase: ndk.
Step 5: New starting compound: CDP <=> dCDP. dCDP + Thioredoxin disulfide + H2O <=> Thioredoxin + CDP (R02024, EC 1.17.4.1). Catalysed by ribonucleoside-diphosphate reductase alpha chain: U0023_21680.
Step 6: dCDP <=> dCTP. ATP + dCDP <=> ADP + dCTP (R02326, EC 2.7.4.6). Catalysed by nucleoside-diphosphate kinase: ndk.
Step 7: New starting compound: UDP <=> dUDP. dUDP + Thioredoxin disulfide + H2O <=> Thioredoxin + UDP (R02018, EC 1.17.4.1). Catalysed by ribonucleoside-diphosphate reductase alpha chain: U0023_21680.
Step 8: dUDP <=> dUTP. ATP + dUDP <=> ADP + dUTP (R02331, EC 2.7.4.6). Catalysed by nucleoside-diphosphate kinase: ndk.

## C5 isoprenoid biosynthesis, non-mevalonate pathway (module M00096, partly present)
Step 1: D-Glyceraldehyde 3-phosphate + Pyruvate <=> 1-Deoxy-D-xylulose 5-phosphate. Pyruvate + D-Glyceraldehyde 3-phosphate <=> 1-Deoxy-D-xylulose 5-phosphate + CO2 (R05636, EC 2.2.1.7). Catalysed by 1-deoxy-D-xylulose-5-phosphate synthase: dxs (U0023_14980).
Step 2: 1-Deoxy-D-xylulose 5-phosphate <=> 2-C-Methyl-D-erythritol 4-phosphate. 2-C-Methyl-D-erythritol 4-phosphate + NADP+ <=> 1-Deoxy-D-xylulose 5-phosphate + NADPH + H+ (R05688, EC 1.1.1.267). Catalysed by 1-deoxy-D-xylulose-5-phosphate reductoisomerase: dxr (U0023_20565).
Step 3: 2-C-Methyl-D-erythritol 4-phosphate <=> 4-(Cytidine 5'-diphospho)-2-C-methyl-D-erythritol. 2-C-Methyl-D-erythritol 4-phosphate + CTP <=> 4-(Cytidine 5'-diphospho)-2-C-methyl-D-erythritol + Diphosphate (R05633, EC 2.7.7.60). Catalysed by 2-C-methyl-D-erythritol 4-phosphate cytidylyltransferase / 2-C-methyl-D-erythritol 2,4-cyclodiphosphate synthase: U0023_20140.
Step 4: 4-(Cytidine 5'-diphospho)-2-C-methyl-D-erythritol <=> 2-Phospho-4-(cytidine 5'-diphospho)-2-C-methyl-D-erythritol. 4-(Cytidine 5'-diphospho)-2-C-methyl-D-erythritol + ATP <=> 2-Phospho-4-(cytidine 5'-diphospho)-2-C-methyl-D-erythritol + ADP (R05634, EC 2.7.1.148). Catalysed by 4-diphosphocytidyl-2-C-methyl-D-erythritol kinase: U0023_14820.
Step 5: 2-Phospho-4-(cytidine 5'-diphospho)-2-C-methyl-D-erythritol <=> 2-C-Methyl-D-erythritol 2,4-cyclodiphosphate. 2-Phospho-4-(cytidine 5'-diphospho)-2-C-methyl-D-erythritol <=> 2-C-Methyl-D-erythritol 2,4-cyclodiphosphate + CMP (R05637, EC 4.6.1.12). Catalysed by 2-C-methyl-D-erythritol 4-phosphate cytidylyltransferase / 2-C-methyl-D-erythritol 2,4-cyclodiphosphate synthase: U0023_20140.
Step 6: 2-C-Methyl-D-erythritol 2,4-cyclodiphosphate <=> 1-Hydroxy-2-methyl-2-butenyl 4-diphosphate. 2-C-Methyl-D-erythritol 2,4-cyclodiphosphate + 2 Reduced ferredoxin <=> 1-Hydroxy-2-methyl-2-butenyl 4-diphosphate + H2O + 2 Oxidized ferredoxin (R08689, EC 1.17.7.1). Catalysed by (E)-4-hydroxy-3-methylbut-2-enyl-diphosphate synthase: ispG (U0023_10510). Alternatively: 1-Hydroxy-2-methyl-2-butenyl 4-diphosphate + H2O + Oxidized flavodoxin <=> 2-C-Methyl-D-erythritol 2,4-cyclodiphosphate + Reduced flavodoxin (R10859, EC 1.17.7.3). Catalysed by (E)-4-hydroxy-3-methylbut-2-enyl-diphosphate synthase: ispG.
Step 7: 1-Hydroxy-2-methyl-2-butenyl 4-diphosphate <=> Isopentenyl diphosphate. 1-Hydroxy-2-methyl-2-butenyl 4-diphosphate + 2 Reduced ferredoxin + 2 H+ <=> Isopentenyl diphosphate + 2 Oxidized ferredoxin + H2O (R05884, EC 1.17.7.4). Catalysed by 4-hydroxy-3-methylbut-2-en-1-yl diphosphate reductase: ispH (U0023_10030), ispH (U0023_14575).
Step 8: Isopentenyl diphosphate <=> Dimethylallyl diphosphate. Reaction R01123. No gene is listed for this step.

## Pimeloyl-ACP biosynthesis, BioC-BioH pathway, malonyl-ACP => pimeloyl-ACP (module M00572, partly present)
Step 1: Malonyl-[acyl-carrier protein] <=> Malonyl-[acp] methyl ester. Reaction R09543. No gene is listed for this step.
Step 2: Malonyl-[acp] methyl ester <=> 3-Ketoglutaryl-[acp] methyl ester. Malonyl-[acp] methyl ester + Malonyl-[acyl-carrier protein] <=> 3-Ketoglutaryl-[acp] methyl ester + CO2 + Acyl-carrier protein (R10115, EC 2.3.1.179, 2.3.1.41). Catalysed by 3-oxoacyl-[acyl-carrier-protein] synthase I: fabB; 3-oxoacyl-[acyl-carrier-protein] synthase II: fabF, U0023_09115, U0023_09120.
Step 3: 3-Ketoglutaryl-[acp] methyl ester <=> 3-Hydroxyglutaryl-[acp] methyl ester. 3-Ketoglutaryl-[acp] methyl ester + NADPH + H+ <=> 3-Hydroxyglutaryl-[acp] methyl ester + NADP+ (R10116, EC 1.1.1.100). Catalysed by 3-oxoacyl-[acyl-carrier protein] reductase: fabG, U0023_09125, U0023_10765, U0023_15440, U0023_17905, U0023_18620, U0023_25245, U0023_25255, U0023_32300.
Step 4: 3-Hydroxyglutaryl-[acp] methyl ester <=> Enoylglutaryl-[acp] methyl ester. 3-Hydroxyglutaryl-[acp] methyl ester <=> Enoylglutaryl-[acp] methyl ester + H2O (R10117, EC 4.2.1.59). Catalysed by 3-hydroxyacyl-[acyl-carrier-protein] dehydratase: U0023_09110, fabZ.
Step 5: Enoylglutaryl-[acp] methyl ester <=> Glutaryl-[acp] methyl ester. Enoylglutaryl-[acp] methyl ester + NADPH + H+ <=> Glutaryl-[acp] methyl ester + NADP+ (R10118, EC 1.3.1.10). Catalysed by enoyl-[acyl-carrier protein] reductase I: fabI.
Step 6: Glutaryl-[acp] methyl ester <=> 3-Ketopimeloyl-[acp] methyl ester. Glutaryl-[acp] methyl ester + Malonyl-[acyl-carrier protein] <=> 3-Ketopimeloyl-[acp] methyl ester + CO2 + Acyl-carrier protein (R10119, EC 2.3.1.179, 2.3.1.41). Catalysed by 3-oxoacyl-[acyl-carrier-protein] synthase I: fabB; 3-oxoacyl-[acyl-carrier-protein] synthase II: fabF, U0023_09115, U0023_09120.
Step 7: 3-Ketopimeloyl-[acp] methyl ester <=> 3-Hydroxypimeloyl-[acp] methyl ester. 3-Ketopimeloyl-[acp] methyl ester + NADPH + H+ <=> 3-Hydroxypimeloyl-[acp] methyl ester + NADP+ (R10120, EC 1.1.1.100). Catalysed by 3-oxoacyl-[acyl-carrier protein] reductase: fabG, U0023_09125, U0023_10765, U0023_15440, U0023_17905, U0023_18620, U0023_25245, U0023_25255, U0023_32300.
Step 8: 3-Hydroxypimeloyl-[acp] methyl ester <=> Enoylpimeloyl-[acp] methyl ester. 3-Hydroxypimeloyl-[acp] methyl ester <=> Enoylpimeloyl-[acp] methyl ester + H2O (R10121, EC 4.2.1.59). Catalysed by 3-hydroxyacyl-[acyl-carrier-protein] dehydratase: U0023_09110, fabZ.
Step 9: Enoylpimeloyl-[acp] methyl ester <=> Pimeloyl-[acyl-carrier protein] methyl ester. Enoylpimeloyl-[acp] methyl ester + NADPH + H+ <=> Pimeloyl-[acyl-carrier protein] methyl ester + NADP+ (R10122, EC 1.3.1.10). Catalysed by enoyl-[acyl-carrier protein] reductase I: fabI.
Step 10: Pimeloyl-[acyl-carrier protein] methyl ester <=> Pimeloyl-[acyl-carrier protein]. Reaction R09725. No gene is listed for this step.

## Phenylacetate degradation, phenylaxetate => acetyl-CoA/succinyl-CoA (module M00878, partly present)
Step 1: Phenylacetic acid <=> Phenylacetyl-CoA. ATP + Phenylacetic acid + CoA <=> AMP + Diphosphate + Phenylacetyl-CoA (R02539, EC 6.2.1.30). Catalysed by phenylacetate-CoA ligase: paaK (U0023_11355).
Step 2: Phenylacetyl-CoA <=> 2-(1,2-Epoxy-1,2-dihydrophenyl)acetyl-CoA. Phenylacetyl-CoA + Oxygen + NADPH + H+ <=> 2-(1,2-Epoxy-1,2-dihydrophenyl)acetyl-CoA + H2O + NADP+ (R09838, EC 1.14.13.149). Catalysed by ring-1,2-phenylacetyl-CoA epoxidase subunit PaaA: paaA (U0023_11320); ring-1,2-phenylacetyl-CoA epoxidase subunit PaaB: paaB (U0023_11325); ring-1,2-phenylacetyl-CoA epoxidase subunit PaaC: paaC (U0023_11330); ring-1,2-phenylacetyl-CoA epoxidase subunit PaaD: paaD (U0023_11335); ring-1,2-phenylacetyl-CoA epoxidase subunit PaaE: paaE (U0023_11340).
Step 3: 2-(1,2-Epoxy-1,2-dihydrophenyl)acetyl-CoA <=> 2-Oxepin-2(3H)-ylideneacetyl-CoA (R09837, EC 5.3.3.18). Catalysed by 2-(1,2-epoxy-1,2-dihydrophenyl)acetyl-CoA isomerase: paaG (U0023_11365), U0023_16285.
Step 4: 2-Oxepin-2(3H)-ylideneacetyl-CoA <=> 3-Oxo-5,6-dehydrosuberyl-CoA semialdehyde. 2-Oxepin-2(3H)-ylideneacetyl-CoA + H2O <=> 3-Oxo-5,6-dehydrosuberyl-CoA semialdehyde (R09836, EC 3.3.2.12). Catalysed by oxepin-CoA hydrolase / 3-oxo-5,6-dehydrosuberyl-CoA semialdehyde dehydrogenase: paaZ (U0023_11310).
Step 5: 3-Oxo-5,6-dehydrosuberyl-CoA semialdehyde <=> 3-Oxo-5,6-dehydrosuberyl-CoA. 3-Oxo-5,6-dehydrosuberyl-CoA semialdehyde + NADP+ + H2O <=> 3-Oxo-5,6-dehydrosuberyl-CoA + NADPH + H+ (R09820, EC 1.2.1.91). Catalysed by oxepin-CoA hydrolase / 3-oxo-5,6-dehydrosuberyl-CoA semialdehyde dehydrogenase: paaZ.
Step 6: 3-Oxo-5,6-dehydrosuberyl-CoA <=> 5-Carboxy-2-pentenoyl-CoA. 3-Oxo-5,6-dehydrosuberyl-CoA + CoA <=> 5-Carboxy-2-pentenoyl-CoA + Acetyl-CoA (R09839, EC 2.3.1.223). Catalysed by 2-(1,2-epoxy-1,2-dihydrophenyl)acetyl-CoA isomerase: paaG, U0023_16285.
Step 7: 5-Carboxy-2-pentenoyl-CoA <=> (3S)-3-Hydroxyadipyl-CoA. 5-Carboxy-2-pentenoyl-CoA + H2O <=> (3S)-3-Hydroxyadipyl-CoA (R06942, EC 4.2.1.17). Catalysed by enoyl-CoA hydratase: U0023_07605; 3-hydroxyacyl-CoA dehydrogenase / enoyl-CoA hydratase / 3-hydroxybutyryl-CoA epimerase: U0023_12495.
Step 8: (3S)-3-Hydroxyadipyl-CoA <=> 3-Oxoadipyl-CoA. (3S)-3-Hydroxyadipyl-CoA + NAD+ <=> 3-Oxoadipyl-CoA + NADH + H+ (R06941, EC 1.1.1.157, 1.1.1.35). Catalysed by 3-hydroxybutyryl-CoA dehydrogenase: U0023_05745; 3-hydroxyacyl-CoA dehydrogenase / enoyl-CoA hydratase / 3-hydroxybutyryl-CoA epimerase: U0023_12495.
Step 9: 3-Oxoadipyl-CoA <=> Succinyl-CoA. Reaction R00829. No gene is listed for this step.

## Leucine degradation, leucine => acetoacetate + acetyl-CoA (module M00036, partly present)
Step 1: L-Leucine <=> 4-Methyl-2-oxopentanoate. L-Leucine + 2-Oxoglutarate <=> 4-Methyl-2-oxopentanoate + L-Glutamate (R01090, EC 2.6.1.42). Catalysed by branched-chain amino acid aminotransferase: U0023_13685, U0023_15820.
Step 2: 4-Methyl-2-oxopentanoate + Enzyme N6-(lipoyl)lysine => [Dihydrolipoyllysine-residue (2-methylpropanoyl)transferase] S-(3-methylbutanoyl)dihydrolipoyllysine. 4-Methyl-2-oxopentanoate + Thiamin diphosphate <=> 3-Methyl-1-hydroxybutyl-ThPP + CO2 (R07601, EC 1.2.4.4). Catalysed by 2-oxoisovalerate dehydrogenase E1 component subunit alpha: U0023_11645; 2-oxoisovalerate dehydrogenase E1 component subunit beta: U0023_11650. Then: 3-Methyl-1-hydroxybutyl-ThPP + Enzyme N6-(lipoyl)lysine <=> [Dihydrolipoyllysine-residue (2-methylpropanoyl)transferase] S-(3-methylbutanoyl)dihydrolipoyllysine + Thiamin diphosphate (R07602, EC 1.2.4.4). Catalysed by 2-oxoisovalerate dehydrogenase E1 component subunit alpha: U0023_11645; 2-oxoisovalerate dehydrogenase E1 component subunit beta: U0023_11650.
Step 3: [Dihydrolipoyllysine-residue (2-methylpropanoyl)transferase] S-(3-methylbutanoyl)dihydrolipoyllysine <=> 3-Methylbutanoyl-CoA + Enzyme N6-(dihydrolipoyl)lysine. 3-Methylbutanoyl-CoA + Enzyme N6-(dihydrolipoyl)lysine <=> CoA + [Dihydrolipoyllysine-residue (2-methylpropanoyl)transferase] S-(3-methylbutanoyl)dihydrolipoyllysine (R04097, EC 2.3.1.168). Catalysed by 2-oxoisovalerate dehydrogenase E2 component (dihydrolipoyl transacylase): U0023_11655.
Step 4: Enzyme N6-(dihydrolipoyl)lysine <=> Enzyme N6-(lipoyl)lysine. Reaction R07618 (lpdA), as in step 6 of module M00009.
Step 5: From the product of step 3: 3-Methylbutanoyl-CoA <=> 3-Methylcrotonyl-CoA. 3-Methylbutanoyl-CoA + FAD <=> 3-Methylcrotonyl-CoA + FADH2 (R04095, EC 1.3.8.4, 1.3.8.7). Catalysed by acyl-CoA dehydrogenase: U0023_01020, U0023_19730; isovaleryl-CoA dehydrogenase: U0023_17990.
Step 6: 3-Methylcrotonyl-CoA <=> 3-Methylglutaconyl-CoA. ATP + 3-Methylcrotonyl-CoA + HCO3- <=> ADP + Orthophosphate + 3-Methylglutaconyl-CoA (R04138, EC 6.4.1.4). Catalysed by 3-methylcrotonyl-CoA carboxylase alpha subunit: U0023_19075; 3-methylcrotonyl-CoA carboxylase beta subunit: U0023_18020.
Step 7: 3-Methylglutaconyl-CoA <=> (S)-3-Hydroxy-3-methylglutaryl-CoA. Reaction R02085. No gene is listed for this step.
Step 8: (S)-3-Hydroxy-3-methylglutaryl-CoA <=> Acetoacetate. Reaction R01360. No gene is listed for this step.

## Formaldehyde assimilation, serine pathway (module M00346, partly present)
Step 1: Glycine <=> L-Serine. 5,10-Methylenetetrahydrofolate + Glycine + H2O <=> Tetrahydrofolate + L-Serine (R00945, EC 2.1.2.1). Catalysed by glycine hydroxymethyltransferase: glyA (U0023_20795).
Step 2: L-Serine <=> Hydroxypyruvate. Reaction R00588. No gene is listed for this step.
